Cardiolipin Biosynthesis CL(20:2(11Z,14Z)/14:0/20:5(5Z,8Z,11Z,14Z,17Z)/22:6(4Z,7Z,10Z,13Z,16Z,19Z)) (SMP0307317)

Organism: Mus musculus
Category: Metabolite Pathway / Metabolic

Summary:
Cardiolipin (CL) is an important component of the inner mitochondrial membrane where it constitutes about 20% of the total lipid composition. It is essential for the optimal function of numerous enzymes that are involved in mitochondrial energy metabolism (Wikipedia). Cardiolipin biosynthesis occurs mainly in the mitochondria, but there also exists an alternative synthesis route for CDP-diacylglycerol that takes place in the endoplasmic reticulum. This second route may supplement this pathway. All membrane-localized enzymes are coloured dark green in the image. First, dihydroxyacetone phosphate (or glycerone phosphate) from glycolysis is used by the cytosolic enzyme glycerol-3-phosphate dehydrogenase [NAD(+)] to synthesize sn-glycerol 3-phosphate. Second, the mitochondrial outer membrane enzyme glycerol-3-phosphate acyltransferase esterifies an acyl-group to the sn-1 position of sn-glycerol 3-phosphate to form 1-acyl-sn-glycerol 3-phosphate (lysophosphatidic acid or LPA). Third, the enzyme 1-acyl-sn-glycerol-3-phosphate acyltransferase converts LPA into phosphatidic acid (PA or 1,2-diacyl-sn-glycerol 3-phosphate) by esterifying an acyl-group to the sn-2 position of the glycerol backbone. PA is then transferred to the inner mitochondrial membrane to continue cardiolipin synthesis. Fourth, magnesium-dependent phosphatidate cytidylyltransferase catalyzes the conversion of PA into CDP-diacylglycerol. Fifth, CDP-diacylglycerol--glycerol-3-phosphate 3-phosphatidyltransferase synthesizes phosphatidylglycerophosphate (PGP). Sixth, phosphatidylglycerophosphatase and protein-tyrosine phosphatase dephosphorylates PGP to form phosphatidylglycerol (PG). Last, cardiolipin synthase catalyzes the synthesis of cardiolipin by transferring a phosphatidyl group from a second CDP-diacylglycerol to PG. It requires a divalent metal cation cofactor.

Reactions among these elements:
1. Dihydroxyacetone phosphate + NADH => Glycerol 3-phosphate + NAD; catalysed by Glycerol-3-phosphate dehydrogenase [NAD(+)], cytoplasmic (Gpd1)
2. Eicosadienoyl-CoA + Glycerol 3-phosphate => Coenzyme A + LysoPA(20:2(11Z,14Z)/0:0); catalysed by Glycerol-3-phosphate acyltransferase (Gpam)

Proteins:
Glycerol-3-phosphate dehydrogenase [NAD(+)], cytoplasmic (Gpd1, P13707); Glycerol-3-phosphate dehydrogenase [NAD(+)], cytoplasmic (Gpd1, Q5DTS5); 1-Acyl-sn-glycerol-3-phosphate acyltransferase epsilon (Agpat5, Q9D1E8); 1-acyl-sn-glycerol-3-phosphate acyltransferase epsilon (Agpat5, Q8CGN6); Phosphatidate cytidylyltransferase 2 (Cds2, Q99L43); Phosphatidate cytidylyltransferase 2 (Cds2, Q6NSU1); CDP-diacylglycerol--glycerol-3-phosphate 3-phosphatidyltransferase, mitochondrial (Pgs1, Q8BHF7); CDP-diacylglycerol--glycerol-3-phosphate 3-phosphatidyltransferase, mitochondrial (Pgs1, Q8R4R7); Phosphatidylglycerophosphatase and protein-tyrosine phosphatase 1 (Ptpmt1, Q66GT5); Phosphatidylglycerophosphatase and protein-tyrosine phosphatase 1 (Ptpmt1, Q9D622); Glycerol-3-phosphate acyltransferase; Cardiolipin synthase

Genes in the diagram:
Gpam, Crls1

Metabolites:
Coenzyme A; Cytidine monophosphate; Cytidine triphosphate; Dihydroxyacetone phosphate; Eicosadienoyl-CoA; Glycerol 3-phosphate; Hydrogen Ion; LysoPA(20:2(11Z,14Z)/0:0); NAD; NADH; PA(20:2(11Z,14Z)/14:0); PG(16:0/16:0); Phosphate; Pyrophosphate; Tetradecanoyl-CoA ; Water

References:
PMID 3027100, PMID 3755721, PMID 3015943, PMID 1721057, PMID 16682971, PMID 16141072